AGORA2 Escherichia coli DEC1A: Pyrimidine synthesis
Organism: Escherichia coli DEC1A
23 reactions and 21 genes.

- 2 ATP + L-glutamine + H2O + Bicarbonate -> 2 ADP + Carbamoyl phosphate + L-glutamate + 2 H+ + phosphate in the cytosol. Carbamoyl-Phosphate Synthase (Glutamine-Hydrolysing) (EC 6.3.5.5), encoded by 868133.3.165_4.peg or 868133.3.166_1.peg.
- L-aspartate + Carbamoyl phosphate -> N-Carbamoyl-L-aspartate + H+ + phosphate in the cytosol. aspartate carbamoyltransferase (EC 2.1.3.2), encoded by 868133.3.4770_5.peg.
- (S)-dihydroorotate + H2O <-> N-Carbamoyl-L-aspartate + H+ in the cytosol. Dihydroorotase (EC 3.5.2.3), encoded by 868133.3.1264_6.peg.
- ATP + L-glutamine + H2O + UTP -> ADP + CTP + L-glutamate + 2 H+ + phosphate in the cytosol. CTP Synthase (Glutamine) (EC 6.3.4.2), encoded by 868133.3.3190_19.peg.
- (S)-dihydroorotate + Ubiquinone-8 -> Orotate + Ubiquinol-8 in the cytosol. dihydoorotic acid dehydrogenase (quinone8) (EC 1.3.5.2), encoded by 868133.3.1127_7.peg.
- Orotate + 5-Phospho-alpha-D-ribose 1-diphosphate -> Orotidine 5-phosphate + Diphosphate in the cytosol. Orotidine-5-phosphate pyrophosphate phosphoribosyltransferase (EC 2.4.2.10), encoded by 868133.3.4109_13.peg.
- H+ + Orotidine 5-phosphate -> CO2 + UMP in the cytosol. Orotidine-5-Phosphate Decarboxylase (EC 4.1.1.23), encoded by 868133.3.1546_14.peg.
- (S)-dihydroorotate + Menaquinone 8 -> Menaquinol 8 + Orotate in the cytosol. dihydroorotic acid (menaquinone-8) (EC 1.3.5.2), encoded by 868133.3.1127_7.peg.
- ATP + Uridine -> ADP + H+ + UMP in the cytosol. Uridine Kinase (ATP:Uridine) (EC 2.7.1.213, 2.7.1.48), encoded by BE46_RS12700 or WP_001295424.1 or (BE46_RS08980 or WP_000808354.1).
- Cytidine + dCTP -> CMP + dCDP + H+ in the cytosol. cytidine kinase (dCTP:Cytidine) (EC 2.7.1.48), encoded by BE46_RS12700 or (BE46_RS08980 or WP_000808354.1).
- Cytidine + dUTP -> CMP + dUDP + H+ in the cytosol. cytidine kinase (dUTP:Cytidine) (EC 2.7.1.48), encoded by BE46_RS12700 or (WP_000808354.1 or BE46_RS08980).
- Cytidine + dATP -> CMP + dADP + H+ in the cytosol. cytidine kinase (dATP:Cytidine) (EC 2.7.1.48), encoded by BE46_RS12700 or (WP_000808354.1 or BE46_RS08980).
- Cytidine + dGTP -> CMP + dGDP + H+ in the cytosol. cytidine kinase (dGTP:Cytidine) (EC 2.7.1.48), encoded by BE46_RS12700 or (BE46_RS08980 or WP_000808354.1).
- Cytidine + dTTP -> CMP + dTDP + H+ in the cytosol. cytidine kinase (dTTP:Cytidine) (EC 2.7.1.48), encoded by BE46_RS12700 or (BE46_RS08980 or WP_000808354.1).
- GTP + Uridine -> GDP + H+ + UMP in the cytosol. uridine kinase (GTP:Uridine) (EC 2.7.1.48), encoded by BE46_RS12700 or WP_001295424.1 or (BE46_RS08980 or WP_000808354.1).
- ITP(3-) + Uridine -> H+ + IDP(3-) + UMP in the cytosol. uridine kinase (ITP:Uridine) (EC 2.7.1.48), encoded by BE46_RS12700 or WP_001295424.1 or (WP_000808354.1 or BE46_RS08980).
- Uridine + UTP -> H+ + UDP + UMP in the cytosol. uridine kinase (UTP:Uridine) (EC 2.7.1.48), encoded by BE46_RS12700 or (WP_000808354.1 or BE46_RS08980).
- dCTP + Uridine -> dCDP + H+ + UMP in the cytosol. uridine kinase (dCTP:Uridine) (EC 2.7.1.48), encoded by BE46_RS12700 or (BE46_RS08980 or WP_000808354.1).
- dUTP + Uridine -> dUDP + H+ + UMP in the cytosol. uridine kinase (dUTP:Uridine) (EC 2.7.1.48), encoded by BE46_RS12700 or (WP_000808354.1 or BE46_RS08980).
- dATP + Uridine -> dADP + H+ + UMP in the cytosol. uridine kinase (dATP:Uridine) (EC 2.7.1.48), encoded by BE46_RS12700 or (BE46_RS08980 or WP_000808354.1).
- dGTP + Uridine -> dGDP + H+ + UMP in the cytosol. uridine kinase (dGTP:Uridine) (EC 2.7.1.48), encoded by BE46_RS12700 or (WP_000808354.1 or BE46_RS08980).
- dTTP + Uridine -> dTDP + H+ + UMP in the cytosol. uridine kinase (dTTP:Uridine) (EC 2.7.1.48), encoded by BE46_RS12700 or (BE46_RS08980 or WP_000808354.1).
- alpha-D-Ribose 5-phosphate + uracil <-> H2O + Pseudouridine 5-phosphate in the cytosol. yUMP synthetase (EC 4.2.1.70), encoded by (BE46_RS11255 and BE46_RS07050) or (BE46_RS09910 and (WP_000846329.1 or BE46_RS17585) and BE46_RS22450 and BE46_RS11890 and BE46_RS16545 and BE46_RS17260).